One subsystem of AGORA2 Escherichia coli MS 107 1, a genome-scale metabolic model of Escherichia coli MS 107 1, version 2.01: 7 reactions and 9 genes.

- Apigenin 7-O-beta-D-glucoside + UDP-apiose <=> Apigenin 7-O-[beta-D-apiosyl-(1->2)-beta-D-glucoside] + H+ + UDP in the cytosol. UDP-apiose:apigenin 7-O-beta-D-glucoside 2-O-beta-D-apiofuranosyltransferase, encoded by HMPREF9345_RS08125.
- L-arabinose + ATP <=> ADP + beta-L-Arabinose 1-phosphate in the cytosol. ATP:L-arabinose 1-phosphotransferase, encoded by HMPREF9345_RS03775 or WP_000144054.1.
- H2O + Stachyose <=> D-Galactose + Raffinose in the cytosol. a-galactosidase (stachyose) (EC 3.2.1.22), encoded by HMPREF9345_RS09130 or HMPREF9345_RS04720 or WP_000433621.1.
- H2O + Raffinose => D-Galactose + Sucrose in the cytosol. Raffinose galactohydrolase (EC 3.2.1.22), encoded by HMPREF9345_RS04720 or WP_000433621.1 or HMPREF9345_RS09130.
- H2O + Sucrose => D-Fructose + D-glucose in the cytosol. sucrose hydrolyzing enzyme (EC 3.2.1.26), encoded by WP_000649004.1 or HMPREF9345_RS16565.
- H2O + Raffinose => D-Fructose + Melibiose in the cytosol. raffinose hydrolyzing enzyme (EC 3.2.1.26), encoded by HMPREF9345_RS04710.
- H2O + Melibiose => D-Galactose + D-glucose in the cytosol. a-galactosidase (melibiose) (EC 3.2.1.22), encoded by WP_000433621.1 or HMPREF9345_RS04720 or HMPREF9345_RS09130.

Genes: HMPREF9345_RS08125, HMPREF9345_RS03775, WP_000144054.1, WP_000433621.1, HMPREF9345_RS04720, HMPREF9345_RS09130, HMPREF9345_RS04710, WP_000649004.1, HMPREF9345_RS16565

Subsystem: Plant polysaccharide degradation